AGORA2 Blautia nov ERR2230067: genome-scale metabolic model of Blautia nov ERR2230067 (version 2.01)
AGORA2 reconstructs the metabolism of human-associated microbes: drafts from KBase/ModelSEED refined with the DEMETER pipeline (Heinken et al. 2023, PMID 36658342).

The model has 1060 reactions, 993 metabolites and 760 genes. Metabolites by compartment: cytosol 883, extracellular space 110.

Subsystems (reactions, genes):
- Glycerophospholipid metabolism: 165, 25
- Exchange/demand reaction: 120, 123
- Transport, extracellular: 119, 119
- Fatty acid synthesis: 87, 8
- Nucleotide interconversion: 42, 33
- Cell wall biosynthesis: 40, 27
- Vitamin B12 metabolism: 25, 19
- Glycolysis/gluconeogenesis: 23, 36
- Folate metabolism: 22, 19
- Valine, leucine, and isoleucine metabolism: 20, 15
- Pyruvate metabolism: 19, 25
- Starch and sucrose metabolism: 19, 14
- Peptide metabolism: 18, 3
- Pentose phosphate pathway: 16, 24
- NAD metabolism: 15, 10
- Terpenoid backbone biosynthesis: 14, 10
- Arginine and proline metabolism: 13, 18
- Methionine and cysteine metabolism: 13, 18
- Ubiquinone and other terpenoid-quinone biosynthesis: 13, 0
- Glycine, serine, alanine, and threonine metabolism: 13, 14
- Aminosugar metabolism: 12, 12
- Pyrimidine synthesis: 12, 18
- Purine synthesis: 11, 9
- Histidine metabolism: 11, 11
- Phenylalanine metabolism: 10, 14
- Citric acid cycle: 10, 6
- Purine catabolism: 9, 11
- Thiamine metabolism: 9, 12
- Urea cycle: 8, 8
- CoA synthesis: 8, 7
- Tryptophan metabolism: 8, 7
- Pyrimidine catabolism: 8, 7
- Lysine metabolism: 7, 8
- Vitamin B6 metabolism: 7, 4
- Pentose and glucuronate interconversions: 7, 6
- Alanine and aspartate metabolism: 7, 9
- Reactions with no subsystem: 6, 15
- Wood-Ljungdahl Pathway: 6, 0
- Propanoate metabolism: 5, 9
- Heme synthesis: 5, 5
- Inositol phosphate metabolism: 5, 3
- Fructose and mannose metabolism: 5, 11
- Galactose metabolism: 5, 13
- Plant polysaccharide degradation: 5, 7
- Glutamate metabolism: 5, 11
- Nucleotide salvage pathway: 4, 3
- Biotin metabolism: 4, 7
- Cholesterol metabolism: 4, 3
- Glyoxylate and dicarboxylate metabolism: 4, 10
- Unassigned: 4, 5
- Beta-alanine metabolism: 3, 1
- Sulfur metabolism: 3, 6
- Vitamin B2 metabolism: 3, 5
- Tyrosine metabolism: 3, 6
- Butanoate metabolism: 2, 1
- Fatty acid oxidation: 2, 3
- Glutathione metabolism: 2, 3
- Nucleotide sugar metabolism: 2, 3
- Lipopolysaccharide biosynthesis: 2, 3
- tRNA Charging: 2, 2
- Benzoate degradation: 1, 4
- Tetrahydrobiopterin metabolism: 1, 1
- Miscellaneous: 1, 0
- Squalene and cholesterol synthesis: 1, 1
- Oxidative phosphorylation: 1, 1
- Others: 1, 1
- Selenoamino acid metabolism: 1, 1
- Naphthalene degradation: 1, 1
- ROS detoxification: 1, 4